Fatty acid oxidation in Bacteroides sp. 3_2_5
Subsystem of AGORA 1.03 Bacteroides sp. 3_2_5, a genome-scale metabolic model of Bacteroides sp. 3_2_5. It holds 3 reactions and 7 genes.

1. Acetyl Coenzyme A Carboxylase (ACCOAC), EC 6.4.1.2
   Acetyl-CoA + ATP + Bicarbonate -> ADP + H+ + Malonyl-CoA + phosphate  (cytosol)
   Genes: (457392.3.peg.2816 and 457392.3.peg.88) or 457392.3.peg.3755

2. Malonyl Coenzyme A-Acp Transacylase (MCOATA), EC 2.3.1.-, 2.3.1.0, 2.3.1.39
   acyl carrier protein + Malonyl-CoA <-> CoA + Malonyl-[acyl-carrier protein]  (cytosol)
   Genes: 457392.3.peg.2455

3. Acetyl Coenzyme A Acp Transacylase (ACOATA), EC 2.3.1.-, 2.3.1.179, 2.3.1.180
   acyl carrier protein + Acetyl-CoA <-> Acetyl-ACP + CoA  (cytosol)
   Genes: (457392.3.peg.1925 and 457392.3.peg.950) or (457392.3.peg.4159 and 457392.3.peg.950)